One subsystem of 2702.441 (emmamglass/bacterialvaginosis_interactions), a genome-scale metabolic model of Gardnerella vaginalis: 11 reactions and 12 genes.
The model file names no subsystems; reactions are grouped by the subsystem or pathway that their identifiers have in BiGG, VMH, KEGG or MetaCyc, so a group may be only a fragment of its pathway.
The model names genes by KEGG entries, such as air:NCTC12972_01135. These are probably homologs, not this organism's own genes.

1. chitobiose N-acetylglucosaminohydrolase, EC 3.2.1.52
   Chitobiose + H2O ⇌ 2 N-Acetyl-beta-D-glucosamine  (cytosol)
   Genes: air:NCTC12972_01135 or vig:BKP57_05100 or gdj:Gdia_1396 or acel:acsn021_26320

2. UDP-N-acetylmuramate:NADP+ oxidoreductase, EC 1.1.1.158, 1.3.1.98
   UDP-MurNAc + NADP ⇌ UDP-N-acetylglucosamine enolpyruvate + NADPH + H+  (cytosol)
   Genes: gvh:HMPREF9231_0227

3. UDP-N-acetylmuramate:NADP+ oxidoreductase, EC 1.1.1.158, 1.3.1.98
   UDP-MurNAc + NAD ⇌ NADH + H+ + UDP-N-acetylglucosamine enolpyruvate  (cytosol)
   Genes: gvh:HMPREF9231_0227

4. N-Acetyl-D-glucosamine 6-phosphate 2-epimerase, EC 5.1.3.9
   N-Acetyl-D-glucosamine 6-phosphate ⇌ N-Acetylmannosamine 6-phosphate  (cytosol)
   Genes: gvg:HMPREF0421_20175

5. N-Acetyl-D-glucosamine-6-phosphate amidohydrolase, EC 3.5.1.25
   H2O + N-Acetyl-D-glucosamine 6-phosphate ⇌ Acetate + D-Glucosamine phosphate  (cytosol)
   Genes: gvh:HMPREF9231_0061

6. Phosphoglucosamine Mutase, EC 5.4.2.10
   D-Glucosamine phosphate ⇌ D-Glucosamine1-phosphate  (cytosol)
   Genes: gvh:HMPREF9231_1123

7. Glucosamine-1-Phosphate N-Acetyltransferase, EC 2.3.1.157
   Acetyl-CoA + D-Glucosamine1-phosphate → CoA + H+ + N-Acetyl-D-glucosamine1-phosphate  (cytosol)
   Genes: gvh:HMPREF9231_0599

8. Udp-N-Acetylglucosamine Diphosphorylase, EC 2.7.7.23
   N-Acetyl-D-glucosamine1-phosphate + UTP ⇌ PPi + UDP-N-acetylglucosamine  (cytosol)
   Genes: gvh:HMPREF9231_0599

9. Phosphoenolpyruvate:Udp-N-Acetyl-D-Glucosamine 1-Carboxyvinyl-Transferase, EC 2.5.1.7
   UDP-N-acetylglucosamine + Phosphoenolpyruvate → UDP-N-acetylglucosamine enolpyruvate + Phosphate  (cytosol)
   Genes: gvh:HMPREF9231_1225

10. D-Glucosamine-6-Phosphate Aminohydrolase (Ketol Isomerizing), EC 3.5.99.6
   H2O + D-Glucosamine phosphate ⇌ 6-O-phosphonato-beta-D-fructofuranose + NH3  (cytosol)
   Genes: gvh:HMPREF9231_0060

11. Udp-4-Deoxy-4-Formamido-L-Arabinose:Undecaprenyl-Phosphate 4-Deoxy-4-Formamido-L-Arabinosyltransferase, EC 2.4.2.-, 2.7.8.30
   UDP-L-Ara4FN + H+ + Undecaprenylphosphate ⇌ Undecaprenyl phosphate alpha-L-Ara4FN + UDP  (cytosol)
   Genes: pmai:CF386_10915

Genes: air:NCTC12972_01135, vig:BKP57_05100, gdj:Gdia_1396, acel:acsn021_26320, gvh:HMPREF9231_1123, gvh:HMPREF9231_0227, gvh:HMPREF9231_0060, gvg:HMPREF0421_20175, gvh:HMPREF9231_1225, gvh:HMPREF9231_0599, gvh:HMPREF9231_0061, pmai:CF386_10915

Subsystem: Amino sugar and nucleotide sugar metabolism